Fatty acid metabolism - Streptococcus intermedius C270
KEGG pathway siu01212
Organism: Streptococcus intermedius C270 (Prokaryotes > Bacteria > Bacilli > Streptococcus)
The steps and any description are KEGG's general ones. This genome's genes are matched to them by orthology.
Class: Pathway map

[Fatty acid biosynthesis, elongation (module M00083, complete in this genome)]
1. Acetyl-[acyl-carrier protein] + Malonyl-[acyl-carrier protein] => Acetoacetyl-[acp]. Acetyl-[acyl-carrier protein] + Malonyl-[acyl-carrier protein] <=> Acetoacetyl-[acp] + CO2 + Acyl-carrier protein (R04355, EC 2.3.1.179). Catalysed by 3-oxoacyl-[acyl-carrier-protein] synthase II: fabF (SII_1423).
2. Acetoacetyl-[acp] => (3R)-3-Hydroxybutanoyl-[acyl-carrier protein]. (3R)-3-Hydroxybutanoyl-[acyl-carrier protein] + NADP+ <=> Acetoacetyl-[acp] + NADPH + H+ (R04533, EC 1.1.1.100). Catalysed by 3-oxoacyl-[acyl-carrier protein] reductase: fabG1 (SII_1204), fabG (SII_1424).
3. (3R)-3-Hydroxybutanoyl-[acyl-carrier protein] => But-2-enoyl-[acyl-carrier protein]. (3R)-3-Hydroxybutanoyl-[acyl-carrier protein] <=> But-2-enoyl-[acyl-carrier protein] + H2O (R04428, EC 4.2.1.59). Catalysed by 3-hydroxyacyl-[acyl-carrier-protein] dehydratase: fabZ (SII_1421).
4. But-2-enoyl-[acyl-carrier protein] => Butyryl-[acp]. Butyryl-[acp] + NAD+ <=> But-2-enoyl-[acyl-carrier protein] + NADH + H+ (R04429, EC 1.3.1.9). Catalysed by enoyl-[acyl-carrier protein] reductase II: fabK (SII_1426).
5. Butyryl-[acp] + Malonyl-[acyl-carrier protein] => 3-Oxohexanoyl-[acp]. Butyryl-[acp] + Malonyl-[acyl-carrier protein] <=> 3-Oxohexanoyl-[acp] + CO2 + Acyl-carrier protein (R04952, EC 2.3.1.179). Catalysed by 3-oxoacyl-[acyl-carrier-protein] synthase II: fabF.
6. 3-Oxohexanoyl-[acp] => (3R)-3-Hydroxyhexanoyl-[acyl-carrier protein]. (3R)-3-Hydroxyhexanoyl-[acyl-carrier protein] + NADP+ <=> 3-Oxohexanoyl-[acp] + NADPH + H+ (R04953, EC 1.1.1.100). Catalysed by 3-oxoacyl-[acyl-carrier protein] reductase: fabG1, fabG.
7. (3R)-3-Hydroxyhexanoyl-[acyl-carrier protein] => trans-Hex-2-enoyl-[acp]. (3R)-3-Hydroxyhexanoyl-[acyl-carrier protein] <=> trans-Hex-2-enoyl-[acp] + H2O (R04954, EC 4.2.1.59). Catalysed by 3-hydroxyacyl-[acyl-carrier-protein] dehydratase: fabZ.
8. trans-Hex-2-enoyl-[acp] => Hexanoyl-[acp]. Hexanoyl-[acp] + NAD+ <=> trans-Hex-2-enoyl-[acp] + NADH + H+ (R04955, EC 1.3.1.9). Catalysed by enoyl-[acyl-carrier protein] reductase II: fabK.
9. Hexanoyl-[acp] + Malonyl-[acyl-carrier protein] => 3-Oxooctanoyl-[acp]. Hexanoyl-[acp] + Malonyl-[acyl-carrier protein] <=> 3-Oxooctanoyl-[acp] + CO2 + Acyl-carrier protein (R04957, EC 2.3.1.179). Catalysed by 3-oxoacyl-[acyl-carrier-protein] synthase II: fabF.
10. 3-Oxooctanoyl-[acp] => (3R)-3-Hydroxyoctanoyl-[acyl-carrier protein]. (3R)-3-Hydroxyoctanoyl-[acyl-carrier protein] + NADP+ <=> 3-Oxooctanoyl-[acp] + NADPH + H+ (R04536, EC 1.1.1.100). Catalysed by 3-oxoacyl-[acyl-carrier protein] reductase: fabG1, fabG.
11. (3R)-3-Hydroxyoctanoyl-[acyl-carrier protein] => trans-Oct-2-enoyl-[acp]. (3R)-3-Hydroxyoctanoyl-[acyl-carrier protein] <=> trans-Oct-2-enoyl-[acp] + H2O (R04537, EC 4.2.1.59). Catalysed by 3-hydroxyacyl-[acyl-carrier-protein] dehydratase: fabZ.
12. trans-Oct-2-enoyl-[acp] => Octanoyl-[acp]. Octanoyl-[acp] + NAD+ <=> trans-Oct-2-enoyl-[acp] + NADH + H+ (R04958, EC 1.3.1.9). Catalysed by enoyl-[acyl-carrier protein] reductase II: fabK.
13. Octanoyl-[acp] + Malonyl-[acyl-carrier protein] => 3-Oxodecanoyl-[acp]. Octanoyl-[acp] + Malonyl-[acyl-carrier protein] <=> 3-Oxodecanoyl-[acp] + CO2 + Acyl-carrier protein (R04960, EC 2.3.1.179). Catalysed by 3-oxoacyl-[acyl-carrier-protein] synthase II: fabF.
14. 3-Oxodecanoyl-[acp] => (3R)-3-Hydroxydecanoyl-[acyl-carrier protein]. (3R)-3-Hydroxydecanoyl-[acyl-carrier protein] + NADP+ <=> 3-Oxodecanoyl-[acp] + NADPH (R04534, EC 1.1.1.100). Catalysed by 3-oxoacyl-[acyl-carrier protein] reductase: fabG1, fabG.
15. (3R)-3-Hydroxydecanoyl-[acyl-carrier protein] => trans-Dec-2-enoyl-[acp]. (3R)-3-Hydroxydecanoyl-[acyl-carrier protein] <=> trans-Dec-2-enoyl-[acp] + H2O (R04535, EC 4.2.1.59). Catalysed by 3-hydroxyacyl-[acyl-carrier-protein] dehydratase: fabZ.
16. trans-Dec-2-enoyl-[acp] => Decanoyl-[acp]. Decanoyl-[acp] + NAD+ <=> trans-Dec-2-enoyl-[acp] + NADH + H+ (R04961, EC 1.3.1.9). Catalysed by enoyl-[acyl-carrier protein] reductase II: fabK.
17. Decanoyl-[acp] + Malonyl-[acyl-carrier protein] => 3-Oxododecanoyl-[acp]. Decanoyl-[acp] + Malonyl-[acyl-carrier protein] <=> 3-Oxododecanoyl-[acp] + CO2 + Acyl-carrier protein (R04963, EC 2.3.1.179). Catalysed by 3-oxoacyl-[acyl-carrier-protein] synthase II: fabF.
18. 3-Oxododecanoyl-[acp] => (3R)-3-Hydroxydodecanoyl-[acyl-carrier protein]. (3R)-3-Hydroxydodecanoyl-[acyl-carrier protein] + NADP+ <=> 3-Oxododecanoyl-[acp] + NADPH + H+ (R04964, EC 1.1.1.100). Catalysed by 3-oxoacyl-[acyl-carrier protein] reductase: fabG1, fabG.
19. (3R)-3-Hydroxydodecanoyl-[acyl-carrier protein] => trans-Dodec-2-enoyl-[acp]. (3R)-3-Hydroxydodecanoyl-[acyl-carrier protein] <=> trans-Dodec-2-enoyl-[acp] + H2O (R04965, EC 4.2.1.59). Catalysed by 3-hydroxyacyl-[acyl-carrier-protein] dehydratase: fabZ.
20. trans-Dodec-2-enoyl-[acp] => Dodecanoyl-[acyl-carrier protein]. Dodecanoyl-[acyl-carrier protein] + NAD+ <=> trans-Dodec-2-enoyl-[acp] + NADH + H+ (R04724, EC 1.3.1.9). Catalysed by enoyl-[acyl-carrier protein] reductase II: fabK.
21. Dodecanoyl-[acyl-carrier protein] + Malonyl-[acyl-carrier protein] => 3-Oxotetradecanoyl-[acp]. Dodecanoyl-[acyl-carrier protein] + Malonyl-[acyl-carrier protein] <=> 3-Oxotetradecanoyl-[acp] + CO2 + Acyl-carrier protein (R04726, EC 2.3.1.179). Catalysed by 3-oxoacyl-[acyl-carrier-protein] synthase II: fabF.
22. 3-Oxotetradecanoyl-[acp] => (3R)-3-Hydroxytetradecanoyl-[acyl-carrier protein]. (3R)-3-Hydroxytetradecanoyl-[acyl-carrier protein] + NADP+ <=> 3-Oxotetradecanoyl-[acp] + NADPH + H+ (R04566, EC 1.1.1.100). Catalysed by 3-oxoacyl-[acyl-carrier protein] reductase: fabG1, fabG.
23. (3R)-3-Hydroxytetradecanoyl-[acyl-carrier protein] => trans-Tetradec-2-enoyl-[acp]. (3R)-3-Hydroxytetradecanoyl-[acyl-carrier protein] <=> trans-Tetradec-2-enoyl-[acp] + H2O (R04568, EC 4.2.1.59). Catalysed by 3-hydroxyacyl-[acyl-carrier-protein] dehydratase: fabZ.
24. trans-Tetradec-2-enoyl-[acp] => Tetradecanoyl-[acp]. Tetradecanoyl-[acp] + NAD+ <=> trans-Tetradec-2-enoyl-[acp] + NADH + H+ (R04966, EC 1.3.1.9). Catalysed by enoyl-[acyl-carrier protein] reductase II: fabK.
25. Tetradecanoyl-[acp] + Malonyl-[acyl-carrier protein] => 3-Oxohexadecanoyl-[acp]. Tetradecanoyl-[acp] + Malonyl-[acyl-carrier protein] <=> 3-Oxohexadecanoyl-[acp] + CO2 + Acyl-carrier protein (R04968, EC 2.3.1.179). Catalysed by 3-oxoacyl-[acyl-carrier-protein] synthase II: fabF.
26. 3-Oxohexadecanoyl-[acp] => (3R)-3-Hydroxypalmitoyl-[acyl-carrier protein]. (3R)-3-Hydroxypalmitoyl-[acyl-carrier protein] + NADP+ <=> 3-Oxohexadecanoyl-[acp] + NADPH + H+ (R04543, EC 1.1.1.100). Catalysed by 3-oxoacyl-[acyl-carrier protein] reductase: fabG1, fabG.
27. (3R)-3-Hydroxypalmitoyl-[acyl-carrier protein] => trans-Hexadec-2-enoyl-[acp]. (3R)-3-Hydroxypalmitoyl-[acyl-carrier protein] <=> trans-Hexadec-2-enoyl-[acp] + H2O (R04544, EC 4.2.1.59). Catalysed by 3-hydroxyacyl-[acyl-carrier-protein] dehydratase: fabZ.
28. trans-Hexadec-2-enoyl-[acp] => Hexadecanoyl-[acp]. Hexadecanoyl-[acp] + NAD+ <=> trans-Hexadec-2-enoyl-[acp] + NADH + H+ (R04969, EC 1.3.1.9). Catalysed by enoyl-[acyl-carrier protein] reductase II: fabK.

[Fatty acid biosynthesis, initiation (module M00082, complete in this genome)]
1. Acetyl-CoA => Malonyl-CoA. ATP + Acetyl-CoA + HCO3- <=> ADP + Orthophosphate + Malonyl-CoA (R00742, EC 6.4.1.2). Catalysed by acetyl-CoA carboxylase, biotin carboxylase subunit: accC (SII_1420); acetyl-CoA carboxylase carboxyl transferase subunit alpha: accA (SII_1418); acetyl-CoA carboxylase carboxyl transferase subunit beta: accD (SII_1419); acetyl-CoA carboxylase biotin carboxyl carrier protein: accB (SII_1422).
2. Malonyl-CoA => Malonyl-[acyl-carrier protein]. Malonyl-CoA + Acyl-carrier protein <=> CoA + Malonyl-[acyl-carrier protein] (R01626, EC 2.3.1.39). Catalysed by [acyl-carrier-protein] S-malonyltransferase: fabD (SII_1425).
3. From the substrate of step 1: Acetyl-CoA => Acetyl-[acyl-carrier protein]. Reaction R01624. No gene is listed for this step.
4. Acetyl-[acyl-carrier protein] + Malonyl-[acyl-carrier protein] => Acetoacetyl-[acp]. Reaction R04355 (fabF), as in step 1 of module M00083.
- Alternative to steps 3-4: Acetyl-CoA + Malonyl-[acyl-carrier protein] => Acetoacetyl-[acp]. Acetyl-CoA + Malonyl-[acyl-carrier protein] <=> Acetoacetyl-[acp] + CoA + CO2 (R10707, EC 2.3.1.180). Catalysed by 3-oxoacyl-[acyl-carrier-protein] synthase III: fabH (SII_1428).

[Further reactions]
- Hexadecanoyl-[acp] => 3-Oxostearoyl-[acp]. Hexadecanoyl-[acp] + Malonyl-[acyl-carrier protein] <=> 3-Oxostearoyl-[acp] + Acyl-carrier protein + CO2 (R07762, EC 2.3.1.179). Catalysed by 3-oxoacyl-[acyl-carrier-protein] synthase II: fabF.
- 3-Oxostearoyl-[acp] => (3R)-3-Hydroxyoctadecanoyl-[acyl-carrier protein]. 3-Oxostearoyl-[acp] + NADPH + H+ <=> (3R)-3-Hydroxyoctadecanoyl-[acyl-carrier protein] + NADP+ (R07763, EC 1.1.1.100). Catalysed by 3-oxoacyl-[acyl-carrier protein] reductase: fabG1, fabG.
- (3R)-3-Hydroxyoctadecanoyl-[acyl-carrier protein] => (2E)-Octadecenoyl-[acp]. (3R)-3-Hydroxyoctadecanoyl-[acyl-carrier protein] <=> (2E)-Octadecenoyl-[acp] + H2O (R07764, EC 2.3.1.-, 4.2.1.-). Catalysed by 3-hydroxyacyl-[acyl-carrier-protein] dehydratase: fabZ.
- (2E)-Octadecenoyl-[acp] => Octadecanoyl-[acyl-carrier protein]. (2E)-Octadecenoyl-[acp] + NADH + H+ <=> Octadecanoyl-[acyl-carrier protein] + NAD+ (R07765, EC 1.3.1.9). Catalysed by enoyl-[acyl-carrier protein] reductase II: fabK.

[Modules complete in this genome]
- Fatty acid biosynthesis, initiation (M00082)
- Fatty acid biosynthesis, elongation (M00083)
